Carotenoid biosynthesis in Thermus oshimai
Subsystem of 56957.0 (lanl/friendlyNets), a genome-scale metabolic model of Thermus oshimai. It holds 5 reactions and 3 genes.
The model file names no subsystems; reactions are grouped by the subsystem or pathway that their identifiers have in BiGG, VMH, KEGG or MetaCyc, so a group may be only a fragment of its pathway.

1. Geranylgeranyl-diphosphate:geranylgeranyl-diphosphate geranylgeranyltransferase, EC 2.5.1.32, 2.5.1.99
   2 Geranylgeranyl diphosphate => PPi + H+ + Prephytoene diphosphate  (cytosol)
   Genes: AFV76188.1

2. prephytoene diphosphate:geranylgeranyl-diphosphate geranylgeranyltransferase, EC 2.5.1.32
   Prephytoene diphosphate => 15-cis-Phytoene + PPi + H+  (cytosol)
   Genes: AFV76188.1

3. prephytoene diphosphate:geranylgeranyl-diphosphate geranylgeranyltransferase, EC 2.5.1.32
   Prephytoene diphosphate => Phytoene + PPi + H+  (cytosol)
   Genes: AFV76188.1

4. 7,9,7',9'-tetracis-lycopene cis-trans-isomerase, EC 5.2.1.-, 5.2.1.13
   7,9,7',9'-Tetra-cis-lycopene <=> Lycopene  (cytosol)
   Genes: AFV76485.1

5. carotenoid beta-end group lyase (decyclizing), EC 5.5.1.19
   Lycopene <=> gamma-Carotene  (cytosol)
   Genes: AFV76192.1

Genes: AFV76188.1, AFV76192.1, AFV76485.1